Path2Models BMID000000141631: Dioxin degradation
Organism: Rhizobium etli (strain CFN 42 / ATCC 51251)
12 reactions and 14 genes.
The model assigns no subsystems; reactions are grouped by the KEGG pathway of their KEGG reaction, so a group may be only a fragment of its pathway. Arrows are two-way because the pipeline did not curate directions.

1. 2,3-Dihydroxy-4'-chlorobiphenyl:oxygen 1,2-oxidoreductase (decyclizing) (MNXR41822_i), EC 1.13.11.39
   H(+) + 2-Hydroxy-6-oxo-6-(4'-chlorophenyl)-hexa-2,4-dienoate <=> dioxygen + 4'-chlorobiphenyl-2,3-diol  (intracellular)
   Genes: RHE_CH00346
   KEGG R05245

2. biphenyl,NADH2:oxygen oxidoreductase (2,3-hydroxylating) (MNXR6788_i), EC 1.14.12.18
   H(+) + NADH(2-) + biphenyl + dioxygen <=> (1S,2R)-3-phenylcyclohexa-3,5-diene-1,2-diol + NAD(+)  (intracellular)
   Genes: RHE_CH01347 or RHE_CH02643 or RHE_PE00444 or RHE_PF00389
   KEGG R05263

3. biphenyl,NADH:oxygen oxidoreductase (2,3-hydroxylating) (MNXR15995_i), EC 1.14.12.18
   H(+) + biphenyl + dioxygen + NADPH <=> (1S,2R)-3-phenylcyclohexa-3,5-diene-1,2-diol + NADP(+)  (intracellular)
   Genes: RHE_CH01347 or RHE_CH02643 or RHE_PE00444 or RHE_PF00389
   KEGG R05264

4. R05262 (MNXR15994_i), EC 1.14.12.18
   H(+) + dioxygen + NADPH + 4-chlorobiphenyl <=> NADP(+) + (1S,2R)-3-(4-chlorophenyl)cyclohexa-3,5-diene-1,2-diol  (intracellular)
   Genes: RHE_CH01347 or RHE_CH02643 or RHE_PE00444 or RHE_PF00389
   KEGG R05262

5. biphenyl,NADH:oxygen oxidoreductase (2,3-hydroxylating) (MNXR15993_i), EC 1.14.12.18
   H(+) + NADH(2-) + dioxygen + 4-chlorobiphenyl <=> (1S,2R)-3-(4-chlorophenyl)cyclohexa-3,5-diene-1,2-diol + NAD(+)  (intracellular)
   Genes: RHE_CH01347 or RHE_CH02643 or RHE_PE00444 or RHE_PF00389
   KEGG R05261

6. salicylate,NADH:oxygen oxidoreductase (1-hydroxylating, decarboxylating) (MNXR7212_i), EC 1.14.13.1
   2 H(+) + NADH(2-) + salicylate + dioxygen <=> CO(2) + catechol + H2O + NAD(+)  (intracellular)
   Genes: RHE_CH01900 or MetaCyc_GJJ0_1911_MONOMER
   KEGG R00818

7. acetaldehyde:NAD+ oxidoreductase (CoA-acetylating) (MNXR353_i), EC 1.2.1.10
   H(+) + NADH(2-) + acetyl-CoA(4-) <=> CoA + acetaldehyde + NAD(+)  (intracellular)
   Genes: MetaCyc_GJJ0_5609_MONOMER or MetaCyc_GJJ0_4678_MONOMER or MetaCyc_GJJ0_2158_MONOMER or MetaCyc_GJJ0_2898_MONOMER
   KEGG R00228

8. 9H-carbazole,NADPH:oxygen oxidoreductase (2,3-hydroxylating) (MNXR9208_i), EC 1.14.12.22
   H(+) + 9H-carbazole + dioxygen + NADPH <=> 2'-aminobiphenyl-2,3-diol + NADP(+)  (intracellular)
   KEGG R09512

9. R05415 (MNXR59844_i), EC 1.13.11.-, 1.13.11.39
   H(+) + 2-Hydroxy-6-oxo-(2'-aminophenyl)-hexa-2,4-dienoate <=> 2'-aminobiphenyl-2,3-diol + dioxygen  (intracellular)
   Genes: MetaCyc_GJJ0_348_MONOMER
   KEGG R05415

10. Biphenyl-2,3-diol:oxygen 1,2-oxidoreductase (decyclizing) (MNXR56773_i), EC 1.13.11.39
   H(+) + 2,6-Dioxo-6-phenylhexa-3-enoate <=> biphenyl-2,3-diol + dioxygen  (intracellular)
   Genes: RHE_CH00346 or MetaCyc_GJJ0_348_MONOMER
   KEGG R03462

11. 2-hydroxy-6-oxo-(2'-aminophenyl)-hexa-2,4-dienoate benzoylhydrolase (MNXR59834_i), EC 3.7.1.-, 3.7.1.13
   H2O + 2-Hydroxy-6-oxo-(2'-aminophenyl)-hexa-2,4-dienoate <=> H(+) + anthranilate + 2-Hydroxy-2,4-pentadienoate  (intracellular)
   KEGG R05365

12. R03966 (MNXR59574_i), EC 5.3.2.-, 5.3.2.6
   (3E)-2-oxohex-3-enedioate <=> (3E)-2-oxohex-3-enedioate  (intracellular)
   Genes: RHE_PE00135 or RHE_PF00143
   KEGG R03966

Genes: RHE_PE00135, RHE_PF00143, RHE_CH01347, RHE_CH02643, RHE_PE00444, RHE_PF00389, RHE_CH00346, RHE_CH01900, MetaCyc_GJJ0_1911_MONOMER, MetaCyc_GJJ0_348_MONOMER, MetaCyc_GJJ0_5609_MONOMER, MetaCyc_GJJ0_4678_MONOMER, MetaCyc_GJJ0_2158_MONOMER, MetaCyc_GJJ0_2898_MONOMER